SRR9206222.asm1 (Gibbons-Lab/2021_microbiome_course_data): Propanoate metabolism
Organism: an organism or community that the file does not name
6 reactions and 5 genes.
The model file names no subsystems; reactions are grouped by the subsystem or pathway that their identifiers have in BiGG, VMH, KEGG or MetaCyc, so a group may be only a fragment of its pathway.

1. Acetyl-CoA synthase (propionate), EC 6.2.1.17
   ATP + CoA + Propionate (n-C3:0) -> AMP + Propanoyl-CoA + Diphosphate  (cytosol)
   Genes: k141_83_155

2. PACPT_1
   CoA + Propionyladenylate <-> AMP + Propanoyl-CoA  (cytosol)
   Genes: k141_83_155

3. Propionyl-CoA carboxylase, EC 6.4.1.3
   ATP + Bicarbonate + Propanoyl-CoA -> ADP + H+ + (S)-Methylmalonyl-CoA + Phosphate  (cytosol)
   Genes: k141_18_70 or k141_48_26 or k141_67_24

4. PPNDH2
   FAD + Propanoyl-CoA <-> FADH2 + Propenoyl-CoA  (cytosol)
   Genes: k141_91_216

5. APAT_1
   ATP + Propionate (n-C3:0) <-> Propionyladenylate + Diphosphate  (cytosol)
   Genes: k141_83_155

6. (S)-Methylmalonate semialdehyde:NAD+ oxidoreductase (CoA-propanoylating), EC 1.2.1.27
   CoA + (S)-Methylmalonate semialdehyde + NAD+ -> CO2 + NADH + Propanoyl-CoA  (cytosol)
   Genes: k141_91_216